Arabinogalactan biosynthesis - Mycobacterium - Rhodococcus erythropolis PR4
KEGG pathway rer00572
Organism: Rhodococcus erythropolis PR4 (Prokaryotes > Bacteria > Actinomycetota > Rhodococcus)
The steps and any description are KEGG's general ones. This genome's genes are matched to them by orthology.
Class: Metabolism > Glycan biosynthesis and metabolism

Galactofuranan biosynthesis, decaprenyl phosphate + UDP-GlcNAc (+ dTDP-Rha/UDP-Galf) => GL-5 (module M00888, complete in this genome):
1. Decaprenol phosphate + UDP-N-acetyl-D-glucosamine => GlcNAc-pyrophosphoryldecaprenol. UDP-N-acetyl-D-glucosamine + Decaprenol phosphate <=> UMP + GlcNAc-pyrophosphoryldecaprenol (R12075, EC 2.7.8.35). Catalysed by UDP-GlcNAc:undecaprenyl-phosphate/decaprenyl-phosphate GlcNAc-1-phosphate transferase: wecA (RER_39130).
2. GlcNAc-pyrophosphoryldecaprenol + dTDP-L-rhamnose => Rhamnosyl-N-acetyl-glucosaminyl-decaprenyl diphosphate. dTDP-L-rhamnose + GlcNAc-pyrophosphoryldecaprenol <=> dTDP + Rhamnosyl-N-acetyl-glucosaminyl-decaprenyl diphosphate (R12077, EC 2.4.1.289). Catalysed by N-acetylglucosaminyl-diphospho-decaprenol L-rhamnosyltransferase: wbbL (RER_21480).
3. Rhamnosyl-N-acetyl-glucosaminyl-decaprenyl diphosphate + UDP-alpha-D-galactofuranose => Glycolipid 3. UDP-alpha-D-galactofuranose + Rhamnosyl-N-acetyl-glucosaminyl-decaprenyl diphosphate <=> UDP + Glycolipid 3 (R12078, EC 2.4.1.287). Catalysed by rhamnopyranosyl-N-acetylglucosaminyl-diphospho-decaprenol beta-1,3/1,4-galactofuranosyltransferase: glfT (RER_02580).
4. Glycolipid 3 => Glycolipid 4. UDP-alpha-D-galactofuranose + Glycolipid 3 <=> UDP + Glycolipid 4 (R12079, EC 2.4.1.287). Catalysed by rhamnopyranosyl-N-acetylglucosaminyl-diphospho-decaprenol beta-1,3/1,4-galactofuranosyltransferase: glfT.
5. Glycolipid 4 => Glycolipid 5. UDP-alpha-D-galactofuranose + Glycolipid 4 <=> UDP + Glycolipid 5 (R12080, EC 2.4.1.288). Catalysed by galactofuranosylgalactofuranosylrhamnosyl-N-acetylglucosaminyl-diphospho-decaprenol beta-1,5/1,6-galactofuranosyltransferase: glfT (RER_02120), RER_02550.

Further reactions:
AGP + Trehalose monomycolate => mAGP. Trehalose monomycolate + AGP <=> alpha,alpha-Trehalose + mAGP (R13278, EC 2.3.1.-). Catalysed by diacylglycerol O-acyltransferase / trehalose O-mycolyltransferase / mycolyltransferase Ag85: RER_02160, RER_36350, RER_54170.

Other genes on the map:
aftA (RER_02330): arabinosyltransferase AftA [K13686; EC 2.4.2.46]
aftB (RER_02150): arabinosyltransferase AftB [K13687; EC 2.4.2.-]
aftC (RER_28550): arabinosyltransferase AftC [K16647; EC 2.4.2.47]
RER_02250: arabinosyltransferase [K11386; EC 2.4.2.-]
RER_11130: conserved hypothetical membrane protein [K16648; EC 2.4.2.-]
RER_21460: putative LytR family regulatory protein [K27775]

Modules complete in this genome:
Galactofuranan biosynthesis, decaprenyl phosphate + UDP-GlcNAc (+ dTDP-Rha/UDP-Galf) => GL-5 (M00888)
